Staphylococcus_aureus_subsp._aureus_USA300_TCH1516_GCF_000017085.1 (wupeng1998/PEAR): Purine metabolism
Organism: Staphylococcus aureus subsp. aureus USA300
5 reactions and 6 genes.
The model file names no subsystems; reactions are grouped by the subsystem or pathway that their identifiers have in BiGG, VMH, KEGG or MetaCyc, so a group may be only a fragment of its pathway.

1. 2-(Formamido)-N1-(5-phosphoribosyl)acetamidine cyclo-ligase (ADP-forming) (R04208)
   ATP + 2-(Formamido)-N1-(5-phospho-D-ribosyl)acetamidine => ADP + 5-amino-1-(5-phospho-D-ribosyl)imidazole + Phosphate  (cytosol)
   Genes: WP_000030812.1

2. Ribosylpyrimidine nucleosidase (GNNUC), EC 3.2.2.1, 3.2.2.8
   Guanosine + H2O => Guanine + D-Ribose  (cytosol)
   Genes: WP_000823215.1 or WP_000163416.1

3. Nucleoside diphosphate kinase  ATPIDP (NDPK9), EC 2.7.4.6
   ATP + IDP <=> ADP + ITP  (cytosol)
   Genes: WP_000442480.1

4. Deoxyadenosine kinase (DADNK), EC 2.7.1.145, 2.7.1.74, 2.7.1.76
   ATP + Deoxyadenosine => ADP + DAMP + H+  (cytosol)
   Genes: WP_001067262.1 or WP_001039519.1

5. Deoxyguanosine kinase (DGNSK), EC 2.7.1.113, 2.7.1.145, 2.7.1.74
   ATP + Deoxyguanosine => ADP + DGMP + H+  (cytosol)
   Genes: WP_001067262.1 or WP_001039519.1